Genome-scale model of Yarrowia lipolytica W29 (yhong075-sketch/iyali26_gem): Arginine and proline metabolism
Organism: Yarrowia lipolytica
31 reactions and 34 genes.

1. amidase (R144), EC 3.5.1.4, 6.3.5.7
   H2O + 4-guanidinobutanamide => ammonium + 4-guanidinobutanoic acid + H+_p+1  (cytoplasm)
   Genes: (COBRAProtein165 [YALI1E14619g] and YALI1_E41276g [YALI1E41276g] and YALI1_F21875g [YALI1F21875g]) or COBRAProtein168 [YALI1F30703g]

2. allophanate hydrolase (R140), EC 3.5.1.54
   H+_p+1 + H2O + urea-1-carboxylic acid => 2 ammonium + 2 CO2  (cytoplasm)
   Genes: YALI1_B19217g [YALI1B19217g] or COBRAProtein153 [YALI1E08620g] or YALI1_E41754g [YALI1E41754g]

3. argininosuccinate lyase (R152), EC 4.3.2.1
   (N(omega)-L-arginino)succinic acid + H+_p+1 <=> fumarate + L-arginine  (cytoplasm)
   Genes: YALI1_D34865g [YALI1D34865g]

4. arginase (R151), EC 3.5.3.1
   H2O + L-arginine => urea + ornithine  (cytoplasm)
   Genes: COBRAProtein173 [YALI1E08937g]

5. urea carboxylase (R784), EC 6.3.4.6
   ATP + bicarbonate + urea => phosphate + ADP + urea-1-carboxylic acid  (cytoplasm)
   Genes: YALI1_B19217g [YALI1B19217g] or COBRAProtein153 [YALI1E08620g] or YALI1_E41754g [YALI1E41754g]

6. ornithine carbamoyltransferase (R607), EC 2.1.3.3
   ornithine + carbamoyl phosphate => H+_p+1 + phosphate + L-citrulline  (cytoplasm)
   Genes: YALI1_D18130g [YALI1D18130g]

7. arginine-specific carbamoyl-phosphate synthase (glutamine-hydrolysing) (R190), EC 6.3.5.5, 3.5.1.2, 6.3.4.16
   H2O + L-glutamine + 2 ATP + bicarbonate + H+_p+1 => phosphate + L-glutamate + 2 ADP + carbamoyl phosphate  (cytoplasm)
   Genes: YALI1_C33005g [YALI1C33005g] and COBRAProtein182 [YALI1D09420g]

8. glutamate 5-kinase (R327), EC 2.7.2.11
   L-glutamate + ATP => ADP + L-gamma-glutamyl phosphate + 2 H+_p+1  (cytoplasm)
   Genes: YALI1_A20176g [YALI1A20176g]

9. glutamate-5-semialdehyde dehydrogenase (R332), EC 1.2.1.41
   3 H+_p+1 + NADPH + L-gamma-glutamyl phosphate => phosphate + NADP(+)_C21H28N7O17P3 + L-glutamic 5-semialdehyde  (cytoplasm)
   Genes: COBRAProtein366 [YALI1E35815g]

10. L-glutamate 5-semialdehyde dehydratase (R1210)
   L-glutamic 5-semialdehyde <=> H+_p+1 + H2O + 1-pyrroline-5-carboxylate  (cytoplasm)

11. L-hydroxyproline reductase (NADP) (R509), EC 1.5.1.2
   4 H+_p+1 + NADPH + 1-pyrroline-3-hydroxy-5-carboxylic acid => NADP(+)_C21H28N7O17P3 + L-proline + H2O  (cytoplasm)
   Genes: YALI1_B18955g [YALI1B18955g]

12. ornithine decarboxylase (R608), EC 4.1.1.17
   H+_p+1 + ornithine => CO2 + putrescine  (cytoplasm)
   Genes: YALI1_B15015g [YALI1B15015g]

13. pyrroline-5-carboxylate reductase (R689), EC 1.5.1.2
   2 H+_p+1 + NADPH + 1-pyrroline-5-carboxylate => NADP(+)_C21H28N7O17P3 + L-proline  (cytoplasm)
   Genes: YALI1_B18955g [YALI1B18955g]

14. L-Glutamate 5-semialdehyde:NAD+ oxidoreductase (R1931), EC 1.5.1.12, 1.2.1.88
   H2O + NAD + L-glutamic 5-semialdehyde => L-glutamate + NADH  (cytoplasm)
   Genes: YALI1_B12993g [YALI1B12993g]

15. argininosuccinate synthase (R153), EC 6.3.4.5
   ATP + L-aspartate + L-citrulline <=> AMP + diphosphate + (N(omega)-L-arginino)succinic acid  (cytoplasm)

16. ornithine transaminase (R610), EC 2.6.1.13
   2-oxoglutarate + ornithine => L-glutamate + L-glutamic 5-semialdehyde + H+_p+1  (cytoplasm)
   Genes: YALI1_C05908g [YALI1C05908g]

17. Aminobutyraldehyde dehydrogenase (R146), EC 1.2.1.3, 1.2.1.-, 1.2.1.19
   H2O + NAD + 4-aminobutanal => NADH + gamma-aminobutyrate + H+_p+1  (mitochondria)
   Genes: YALI1_C04093g [YALI1C04093g] or YALI1_D10197g [YALI1D10197g] or COBRAProtein147 [YALI1E00588g] or YALI1_F06858g [YALI1F06858g]

18. acteylornithine transaminase (R96), EC 2.6.1.11
   L-glutamate + 2-acetamido-5-oxopentanoate + H+_p+1 => 2-oxoglutarate + N(2)-acetyl-L-ornithine  (mitochondria)
   Genes: COBRAProtein98 [YALI1D29419g]

19. L-erythro-4-hydroxyglutamate:2-oxoglutarate aminotransferase (R507), EC 2.6.1.23, 2.6.1.1
   2-oxoglutarate + erythro-4-hydroxy-L-glutamic acid => L-glutamate + 4-hydroxy-2-oxoglutarate + 2 H+_p+1  (mitochondria)
   Genes: YALI1_B03198g [YALI1B03198g] or YALI1_F36966g [YALI1F36966g]

20. L-1-pyrroline-3-hydroxy-5-carboxylate dehydrogenase (R500), EC 1.2.1.88
   2 H2O + NAD + 1-pyrroline-3-hydroxy-5-carboxylic acid + H+_p+1 => NADH + erythro-4-hydroxy-L-glutamic acid  (mitochondria)
   Genes: YALI1_B12993g [YALI1B12993g]

21. L-4-hydroxyglutamate semialdehyde dehydrogenase (R501), EC 1.5.1.12, 1.2.1.88
   H2O + NAD + L-4-hydroxyglutamic semialdehyde <=> NADH + erythro-4-hydroxy-L-glutamic acid  (mitochondria)
   Genes: YALI1_B12993g [YALI1B12993g]

22. ornithine transacetylase (R609), EC 2.3.1.35, 2.3.1.1
   L-glutamate + N(2)-acetyl-L-ornithine + H+_p+1 => N-acetyl-L-glutamate + ornithine  (mitochondria)
   Genes: COBRAProtein499 [YALI1E16002g]

23. acetylglutamate kinase (R93), EC 2.7.2.8
   ATP + N-acetyl-L-glutamate => ADP + N-acetyl-L-gamma-glutamyl phosphate  (mitochondria)
   Genes: YALI1_B22853g [YALI1B22853g]

24. N-acetyl-g-glutamyl-phosphate reductase (R560), EC 1.2.1.38
   NADPH + N-acetyl-L-gamma-glutamyl phosphate => phosphate + NADP(+)_C21H28N7O17P3 + 2-acetamido-5-oxopentanoate  (mitochondria)
   Genes: YALI1_B22853g [YALI1B22853g]

25. N-acteylglutamate synthase (R562), EC 2.3.1.1, 2.3.1.35
   L-glutamate + acetyl-CoA => CoA + N-acetyl-L-glutamate  (mitochondria)
   Genes: COBRAProtein498 [YALI1B21356g] or COBRAProtein499 [YALI1E16002g]

26. L-erythro-4-hydroxyglutamate:2-oxoglutarate aminotransferase (R506), EC 2.6.1.23, 2.6.1.1
   2-oxoglutarate + erythro-4-hydroxy-L-glutamic acid => L-glutamate + 4-hydroxy-2-oxoglutarate + 2 H+_p+1  (cytoplasm)
   Genes: YALI1_B03198g [YALI1B03198g] or YALI1_F36966g [YALI1F36966g]

27. L-erythro-4-hydroxyglutamate:2-oxoglutarate aminotransferase (R508), EC 2.6.1.23, 2.6.1.1
   2-oxoglutarate + erythro-4-hydroxy-L-glutamic acid => L-glutamate + 4-hydroxy-2-oxoglutarate + 2 H+_p+1  (peroxisome)
   Genes: YALI1_B03198g [YALI1B03198g] or YALI1_F36966g [YALI1F36966g]

28. proline oxidase (NAD) (R672), EC 1.5.99.8, 1.5.5.2
   FAD + L-proline => 1-pyrroline-5-carboxylate + FADH2 + H+_p+1  (mitochondria)
   Genes: YALI1_B12966g [YALI1B12966g]

29. spermine synthase (R729), EC 2.5.1.16
   S-adenosylmethioninamine + spermidine => H+_p+1 + 5'-S-methyl-5'-thioadenosine + spermine  (cytoplasm)
   Genes: YALI1_E05701g [YALI1E05701g] or YALI1_E39295g [YALI1E39295g]

30. 4-aminobutanal:NAD+ 1-oxidoreductase; 4-aminobutyraldehyde:NAD+ oxidoreductase (R2064)
   H2O + NAD + 4-Aminobutyraldehyde => NADH + 4-Aminobutanoate + 2 H+_p+1  (cytoplasm)
   Genes: YALI1_B02194g [YALI1B02194g] or YALI1_C04093g [YALI1C04093g] or COBRAProtein147 [YALI1E00588g] or YALI1_F31215g [YALI1F31215g]

31. Agmatine amidinohydrolase (R2183), EC 3.5.3.1, 3.5.3.11
   H2O + Agmatine => urea + putrescine  (cytoplasm)
   Genes: YALI1_E05074g [YALI1E05074g]

Genes: YALI1_B22853g, COBRAProtein98, YALI1_B19217g, COBRAProtein153, YALI1_E41754g, COBRAProtein165, YALI1_E41276g, YALI1_F21875g, COBRAProtein168, YALI1_C04093g, YALI1_D10197g, COBRAProtein147, YALI1_F06858g, COBRAProtein173, YALI1_D34865g, YALI1_C33005g, COBRAProtein182, YALI1_A20176g, COBRAProtein366, YALI1_B12993g, YALI1_B03198g, YALI1_F36966g, YALI1_B18955g, COBRAProtein498, COBRAProtein499, YALI1_D18130g, YALI1_B15015g, YALI1_C05908g, YALI1_B12966g, YALI1_E05701g, YALI1_E39295g, YALI1_B02194g, YALI1_F31215g, YALI1_E05074g